One subsystem of SGB_010 (petemeng/metagenomics-best-practices), a genome-scale metabolic model of an organism or community that the file does not name: 12 reactions and 9 genes.

1. Acetate:CoA ligase (ADP-forming), EC 6.2.1.13
   ATP + CoA + Acetate <-> Phosphate + ADP + Acetyl-CoA  (cytosol)
   Genes: SGB_010__k141_48586_24

2. Propanoate:CoA ligase (ADP-forming), EC 6.2.1.13
   ATP + CoA + Propionate <-> Phosphate + ADP + Propionyl-CoA  (cytosol)
   Genes: SGB_010__k141_48586_24

3. rxn07849, EC 1.2.7.12
   H2O + Formylmethanofuran <-> Formate + Methanofuran  (cytosol)
   Genes: SGB_010__k141_19177_51

4. Formylmethanofuran:5,6,7,8-tetrahydromethanopterin 5-formyltransferase, EC 2.3.1.101
   H+ + H4MPT + Formylmethanofuran <-> Methanofuran + 5-Formyl-H4MPT  (cytosol)
   Genes: SGB_010__k141_7626_6

5. Formylmethanofuran:(acceptor) oxidoreductase, EC 1.2.7.12
   H2O + Formylmethanofuran + 2 Oxidizedferredoxin <-> H+ + CO2 + Methanofuran + 2 Reducedferredoxin  (cytosol)
   Genes: SGB_010__k141_19177_51

6. acetyl-CoA decarbonylase/synthase complex (ACDS)
   2 H+ + CO2 + CoA + 5-Methyl-H4MPT + 2 Reducedferredoxin -> H2O + Acetyl-CoA + H4MPT + 2 Oxidizedferredoxin  (cytosol)
   Genes: SGB_010__k141_39109_2 and SGB_010__k141_39109_3 and SGB_010__k141_52724_14

7. formylmethanofuran dehydrogenase (b), EC 1.2.7.12
   H2O + 2 Oxidizedferredoxin + formylmethanofuran b -> H+ + CO2 + 2 Reducedferredoxin + methanofuran b  (cytosol)
   Genes: SGB_010__k141_19177_51

8. formylmethanofuran:H4SPT N-formyltransferase (b), EC 2.3.1.101
   methanofuran b + formyltetrahydrosarcinapterin -> H+ + formylmethanofuran b + tetrahydrosarcinapterin  (cytosol)
   Genes: SGB_010__k141_7626_6

9. 5,10-Methenyltetrahydromethanopterin 10-hydrolase (decyclizing), EC 3.5.4.27
   H2O + 5,10-Methenyltetrahydromethanopterin <-> H+ + 5-Formyl-H4MPT  (cytosol)
   Genes: SGB_010__k141_57727_15

10. Formylmethanofuran:(NAD) oxidoreductase, EC 1.2.7.12
   H2O + NAD + Formylmethanofuran -> CO2 + NADH + Methanofuran  (cytosol)
   Genes: SGB_010__k141_19177_51

11. 5,10-Methylenetetrahydromethanopterin:coenzyme-F420 oxidoreductase, EC 1.5.98.1
   H+ + Coenzyme F420 + 5,10-Methylenetetrahydromethanopterin <-> 5,10-Methenyltetrahydromethanopterin + Reduced coenzyme F420  (cytosol)
   Genes: SGB_010__k141_30050_109

12. 5,10-Methylenetetrahydromethanopterin:coenzyme-F420 oxidoreductase, EC 1.5.98.2
   5,10-Methylenetetrahydromethanopterin + Reduced coenzyme F420 <-> 5-Methyl-H4MPT + Coenzyme F420  (cytosol)
   Genes: SGB_010__k141_19177_183

Genes: SGB_010__k141_48586_24, SGB_010__k141_7626_6, SGB_010__k141_57727_15, SGB_010__k141_30050_109, SGB_010__k141_19177_183, SGB_010__k141_19177_51, SGB_010__k141_39109_2, SGB_010__k141_39109_3, SGB_010__k141_52724_14

Subsystem: methoxylated aromatic compound degradation II